One subsystem of GCA_010120595.1 (dienerlab/2026_strain_course), a genome-scale metabolic model of an organism or community that the file does not name: 3 reactions and 3 genes.

- Chorismate => Prephenate in the cytosol. Chorismate pyruvatemutase (EC 5.4.99.5), encoded by CP038020_1_1230. KEGG R01715; MetaNetX MNXR96708.
- Oxaloacetate + Pretyrosine <=> L-Aspartate + Prephenate in the cytosol. L-arogenate:2-oxoglutarate aminotransferase (EC 2.6.1.1, 2.6.1.57, 2.6.1.27), encoded by CP038020_1_1385 or CP038020_1_433. KEGG R01731; MetaNetX MNXR107146.
- 2-Oxoglutarate + Pretyrosine <=> L-Glutamate + Prephenate in the cytosol. L-arogenate:2-oxoglutarate aminotransferase (EC 2.6.1.79), encoded by CP038020_1_1385 or CP038020_1_433. KEGG R07276; MetaNetX MNXR110959.

Subsystem: L-tyrosine biosynthesis II